De Novo Triacylglycerol Biosynthesis TG(14:0/18:0/18:3(9Z,12Z,15Z)) (SMP0072792, PW073808)

Organism: Bos taurus
Category: Metabolite Pathway / Metabolic
Propagated by homology from SMP0016296

Description:
A triglyceride (TG, triacylglycerol, TAG, or triacylglyceride) is an ester derived from glycerol and three fatty acids. Triglycerides are the main constituents of body fat in humans and other animals, as well as vegetable fat. They are also present in the blood to enable the bidirectional transference of adipose fat and blood glucose from the liver, and are a major component of human skin oils (Wikipedia). De novo biosynthesis of triglycerides is also known as the phosphatidic acid pathway, and it is mainly associated with the liver and adipose tissue. All membrane-localized enzymes are coloured dark green in the image. First, dihydroxyacetone phosphate (or glycerone phosphate) from glycolysis is used by the cytosolic enzyme glycerol-3-phosphate dehydrogenase [NAD(+)] to synthesize sn-glycerol 3-phosphate. Second, the mitochondrial outer membrane enzyme glycerol-3-phosphate acyltransferase esterifies an acyl-group to the sn-1 position of sn-glycerol 3-phosphate to form 1-acyl-sn-glycerol 3-phosphate (lysophosphatidic acid or LPA). The next three steps are localized to the endoplasmic reticulum membrane. The enzyme 1-acyl-sn-glycerol-3-phosphate acyltransferase converts LPA into phosphatidic acid (1,2-diacyl-sn-glycerol 3-phosphate) by esterifying an acyl-group to the sn-2 position of the glycerol backbone. Next, magnesium-dependent phosphatidate phosphatase catalyzes the conversion of phosphatidic acid into diacylglycerol. Last, the enzyme diacylglycerol O-acyltransferase synthesizes triacylglycerol from diacylglycerol and a fatty acyl-CoA.

Proteins:
Glycerol-3-phosphate dehydrogenase [NAD(+)], cytoplasmic (GPD1, Q5EA88); Dihydroxyacetone phosphate acyltransferase (GNPAT, A4IF87); Lipin 1 (LPIN1, E1BPE8); Diacylglycerol O-acyltransferase 1 (DGAT1, Q8MK44); 1-acyl-sn-glycerol-3-phosphate acyltransferase alpha (AGPAT1, Q95JH2)

Metabolites:
Coenzyme A; DG(14:0/18:0/0:0); Dihydroxyacetone phosphate; Glycerol 3-phosphate; Hydrogen Ion; LPA(14:0/0:0); NAD; NADH; PA(14:0/18:0); Phosphate; Stearoyl-CoA; TG(14:0/18:0/18:3(9Z,12Z,15Z)); Tetradecanoyl-CoA; Water; alpha-Linolenoyl-CoA

Reactions:
1. NADH + Dihydroxyacetone phosphate + Hydrogen Ion => NAD + Glycerol 3-phosphate; catalyst: Glycerol-3-phosphate dehydrogenase [NAD(+)], cytoplasmic (GPD1)
2. Tetradecanoyl-CoA + Glycerol 3-phosphate => Coenzyme A + LPA(14:0/0:0); catalyst: Dihydroxyacetone phosphate acyltransferase (GNPAT)
3. Transport: LPA(14:0/0:0) [Mitochondrial Outer Membrane] => LPA(14:0/0:0) [Endoplasmic Reticulum Membrane]
4. Stearoyl-CoA + LPA(14:0/0:0) => Coenzyme A + PA(14:0/18:0); catalyst: 1-acyl-sn-glycerol-3-phosphate acyltransferase alpha (AGPAT1)
5. Water + PA(14:0/18:0) => DG(14:0/18:0/0:0) + Phosphate; catalyst: Lipin 1 (LPIN1)
6. DG(14:0/18:0/0:0) + alpha-Linolenoyl-CoA => Coenzyme A + TG(14:0/18:0/18:3(9Z,12Z,15Z)); catalyst: Diacylglycerol O-acyltransferase 1 (DGAT1)

Linked pathways:
Glycolysis via Dihydroxyacetone phosphate

References:
PMID 8944226, PMID 16305752, PMID 11860120, PMID 19393038, PMID 11827942, PMID 12077321